Cell Envelope Biosynthesis in an organism or community that the file does not name
Subsystem of iUMN146_1321 (pascalaldo/bigg_models_data), a genome-scale metabolic model of an organism or community that the file does not name. It holds 134 reactions and 53 genes.
The model file names no subsystems; reactions are grouped by the subsystem or pathway that their identifiers have in BiGG, VMH, KEGG or MetaCyc, so a group may be only a fragment of its pathway.

- Acetoacetyl-ACP + H+ + NADPH <-> (3R)-3-Hydroxyacyl-[acyl-carrier protein] + NADP+ in the cytosol. 3-oxoacyl-[acyl-carrier-protein] reductase (n-C4:0) (EC 1.1.1.100), encoded by UM146_11860.
- (3R)-3-Hydroxyacyl-[acyl-carrier protein] -> But-2-enoyl-[acyl-carrier protein] + H2O in the cytosol. 3-hydroxyacyl-[acyl-carrier-protein] dehydratase (n-C4:0) (EC 4.2.1.58), encoded by UM146_12805 or UM146_23705.
- But-2-enoyl-[acyl-carrier protein] + H+ + NADH -> Butyryl-ACP (n-C4:0ACP) + NAD+ in the cytosol. enoyl-[acyl-carrier-protein] reductase (NADH) (n-C4:0) (EC 2.3.1.-), encoded by UM146_10320.
- Butyryl-ACP (n-C4:0ACP) + H+ + Malonyl-[acyl-carrier protein] -> 3-Oxohexanoyl-[acyl-carrier protein] + acyl carrier protein + CO2 in the cytosol. 3-oxoacyl-[acyl-carrier-protein] synthase (n-C6:0) (EC 2.3.1.86), encoded by UM146_11850 or UM146_05195.
- 3-Oxohexanoyl-[acyl-carrier protein] + H+ + NADPH <-> (R)-3-Hydroxyhexanoyl-[acyl-carrier protein] + NADP+ in the cytosol. 3-oxoacyl-[acyl-carrier-protein] reductase (n-C6:0) (EC 1.1.1.100, 2.3.1.-, 2.3.1.85), encoded by UM146_11860.
- (R)-3-Hydroxyhexanoyl-[acyl-carrier protein] -> H2O + trans-Hex-2-enoyl-[acyl-carrier protein] in the cytosol. 3-hydroxyacyl-[acyl-carrier-protein] dehydratase (n-C6:0) (EC 2.3.1.-, 2.3.1.85, 2.3.1.86), encoded by UM146_12805 or UM146_23705.
- H+ + NADH + trans-Hex-2-enoyl-[acyl-carrier protein] -> Hexanoyl-ACP (n-C6:0ACP) + NAD+ in the cytosol. enoyl-[acyl-carrier-protein] reductase (NADH) (n-C6:0) (EC 2.3.1.-), encoded by UM146_10320.
- H+ + Hexanoyl-ACP (n-C6:0ACP) + Malonyl-[acyl-carrier protein] -> 3-Oxooctanoyl-[acyl-carrier protein] + acyl carrier protein + CO2 in the cytosol. 3-oxoacyl-[acyl-carrier-protein] synthase (n-C8:0) (EC 2.3.1.86), encoded by UM146_05195 or UM146_11850.
- 3-Oxooctanoyl-[acyl-carrier protein] + H+ + NADPH <-> (R)-3-Hydroxyoctanoyl-[acyl-carrier protein] + NADP+ in the cytosol. 3-oxoacyl-[acyl-carrier-protein] reductase (n-C8:0) (EC 1.1.1.100, 2.3.1.-, 2.3.1.85), encoded by UM146_11860.
- (R)-3-Hydroxyoctanoyl-[acyl-carrier protein] -> H2O + trans-Oct-2-enoyl-[acyl-carrier protein] in the cytosol. 3-hydroxyacyl-[acyl-carrier-protein] dehydratase (n-C8:0) (EC 2.3.1.-, 2.3.1.85, 2.3.1.86), encoded by UM146_12805 or UM146_23705.
- H+ + NADH + trans-Oct-2-enoyl-[acyl-carrier protein] -> NAD+ + Octanoyl-ACP (n-C8:0ACP) in the cytosol. enoyl-[acyl-carrier-protein] reductase (NADH) (n-C8:0) (EC 2.3.1.-), encoded by UM146_10320.
- H+ + Malonyl-[acyl-carrier protein] + Octanoyl-ACP (n-C8:0ACP) -> 3-Oxodecanoyl-[acyl-carrier protein] + acyl carrier protein + CO2 in the cytosol. 3-oxoacyl-[acyl-carrier-protein] synthase (n-C10:0) (EC 2.3.1.86), encoded by UM146_05195 or UM146_11850.
- 3-Oxodecanoyl-[acyl-carrier protein] + H+ + NADPH <-> (R)-3-Hydroxydecanoyl-[acyl-carrier protein] + NADP+ in the cytosol. 3-oxoacyl-[acyl-carrier-protein] reductase (n-C10:0) (EC 1.1.1.100, 2.3.1.-, 2.3.1.85), encoded by UM146_11860.
- (R)-3-Hydroxydecanoyl-[acyl-carrier protein] -> H2O + trans-Dec-2-enoyl-[acyl-carrier protein] in the cytosol. 3-hydroxyacyl-[acyl-carrier-protein] dehydratase (n-C10:0) (EC 2.3.1.-, 2.3.1.85, 2.3.1.86), encoded by UM146_12805 or UM146_23705.
- H+ + NADH + trans-Dec-2-enoyl-[acyl-carrier protein] -> Decanoyl-ACP (n-C10:0ACP) + NAD+ in the cytosol. enoyl-[acyl-carrier-protein] reductase (NADH) (n-C10:0) (EC 2.3.1.-), encoded by UM146_10320.
- Decanoyl-ACP (n-C10:0ACP) + H+ + Malonyl-[acyl-carrier protein] -> 3-Oxododecanoyl-[acyl-carrier protein] + acyl carrier protein + CO2 in the cytosol. 3-oxoacyl-[acyl-carrier-protein] synthase (n-C12:0) (EC 2.3.1.86), encoded by UM146_11850 or UM146_05195.
- 3-Oxododecanoyl-[acyl-carrier protein] + H+ + NADPH <-> (R)-3-Hydroxydodecanoyl-[acyl-carrier protein] + NADP+ in the cytosol. 3-oxoacyl-[acyl-carrier-protein] reductase (n-C12:0) (EC 1.1.1.100, 2.3.1.-, 2.3.1.85), encoded by UM146_11860.
- (R)-3-Hydroxydodecanoyl-[acyl-carrier protein] -> H2O + trans-Dodec-2-enoyl-[acyl-carrier protein] in the cytosol. 3-hydroxyacyl-[acyl-carrier-protein] dehydratase (n-C12:0) (EC 2.3.1.-, 2.3.1.85, 2.3.1.86), encoded by UM146_23705 or UM146_12805.
- H+ + NADH + trans-Dodec-2-enoyl-[acyl-carrier protein] -> Dodecanoyl-ACP (n-C12:0ACP) + NAD+ in the cytosol. enoyl-[acyl-carrier-protein] reductase (NADH) (n-C12:0) (EC 2.3.1.-), encoded by UM146_10320.
- Dodecanoyl-ACP (n-C12:0ACP) + H+ + Malonyl-[acyl-carrier protein] -> 3-Oxotetradecanoyl-[acyl-carrier protein] + acyl carrier protein + CO2 in the cytosol. 3-oxoacyl-[acyl-carrier-protein] synthase (n-C14:0) (EC 2.3.1.86), encoded by UM146_05195 or UM146_11850.
- 3-Oxotetradecanoyl-[acyl-carrier protein] + H+ + NADPH <-> (R)-3-Hydroxytetradecanoyl-[acyl-carrier protein] + NADP+ in the cytosol. 3-oxoacyl-[acyl-carrier-protein] reductase (n-C14:0) (EC 1.1.1.100, 2.3.1.-, 2.3.1.85), encoded by UM146_11860.
- (R)-3-Hydroxytetradecanoyl-[acyl-carrier protein] -> H2O + trans-Tetradec-2-enoyl-[acyl-carrier protein] in the cytosol. 3-hydroxyacyl-[acyl-carrier-protein] dehydratase (n-C14:0) (EC 2.3.1.-, 2.3.1.85, 2.3.1.86), encoded by UM146_12805 or UM146_23705.
- H+ + NADH + trans-Tetradec-2-enoyl-[acyl-carrier protein] -> Myristoyl-ACP (n-C14:0ACP) + NAD+ in the cytosol. enoyl-[acyl-carrier-protein] reductase (NADH) (n-C14:0) (EC 2.3.1.-), encoded by UM146_10320.
- H+ + Malonyl-[acyl-carrier protein] + Myristoyl-ACP (n-C14:0ACP) -> 3-Oxohexadecanoyl-[acyl-carrier protein] + acyl carrier protein + CO2 in the cytosol. 3-oxoacyl-[acyl-carrier-protein] synthase (n-C16:0) (EC 2.3.1.86), encoded by UM146_05195 or UM146_11850.
- 3-Oxohexadecanoyl-[acyl-carrier protein] + H+ + NADPH <-> R-3-hydroxypalmitoyl-[acyl-carrier protein] + NADP+ in the cytosol. 3-oxoacyl-[acyl-carrier-protein] reductase (n-C16:0) (EC 1.1.1.100, 2.3.1.-, 2.3.1.85), encoded by UM146_11860.
- R-3-hydroxypalmitoyl-[acyl-carrier protein] -> H2O + trans-Hexadec-2-enoyl-[acyl-carrier protein] in the cytosol. 3-hydroxyacyl-[acyl-carrier-protein] dehydratase (n-C16:0) (EC 2.3.1.-, 2.3.1.85, 2.3.1.86), encoded by UM146_12805 or UM146_23705.
- H+ + NADH + trans-Hexadec-2-enoyl-[acyl-carrier protein] -> NAD+ + Palmitoyl-ACP (n-C16:0ACP) in the cytosol. enoyl-[acyl-carrier-protein] reductase (NADH) (n-C16:0) (EC 1.3.1.9), encoded by UM146_10320.
- H+ + Malonyl-[acyl-carrier protein] + Palmitoyl-ACP (n-C16:0ACP) -> 3-Oxooctadecanoyl-[acyl-carrier protein] + acyl carrier protein + CO2 in the cytosol. 3-oxoacyl-[acyl-carrier-protein] synthase (n-C18:0) (EC 2.3.1.41), encoded by UM146_11850 or UM146_05195.
- 3-Oxooctadecanoyl-[acyl-carrier protein] + H+ + NADPH <-> (R)-3-Hydroxyoctadecanoyl-[acyl-carrier protein] + NADP+ in the cytosol. 3-oxoacyl-[acyl-carrier-protein] reductase (n-C18:0) (EC 1.1.1.100), encoded by UM146_11860.
- (R)-3-Hydroxyoctadecanoyl-[acyl-carrier protein] -> H2O + trans-octadec-2-enoyl-[acyl-carrier protein] in the cytosol. 3-hydroxyacyl-[acyl-carrier-protein] dehydratase (n-C18:0) (EC 2.3.1.-, 4.2.1.-, 4.2.1.61), encoded by UM146_12805 or UM146_23705.
- H+ + NADH + trans-octadec-2-enoyl-[acyl-carrier protein] -> NAD+ + Octadecanoyl-ACP (n-C18:0ACP) in the cytosol. enoyl-[acyl-carrier-protein] reductase (NADH) (n-C18:0) (EC 1.3.1.9), encoded by UM146_10320.
- H+ + NADPH + trans-octadec-2-enoyl-[acyl-carrier protein] -> NADP+ + Octadecanoyl-ACP (n-C18:0ACP) in the cytosol. enoyl-[acyl-carrier-protein] reductase (NADPH) (n-C18:0) (EC 1.3.1.10), encoded by UM146_10320.
- acyl carrier protein + ATP + tetradecanoate (n-C14:0) -> AMP + Myristoyl-ACP (n-C14:0ACP) + Diphosphate in the cytosol. acyl-[acyl-carrier-protein] synthetase (n-C14:0) (EC 6.2.1.20), encoded by UM146_02245 and UM146_11855.
- H2O + Myristoyl-ACP (n-C14:0ACP) -> acyl carrier protein + H+ + tetradecanoate (n-C14:0) in the cytosol. fatty-acyl-ACP hydrolase (EC 3.1.2.14), encoded by UM146_15340.
- acyl carrier protein + ATP + tetradecenoate (n-C14:1) -> AMP + Diphosphate + cis-tetradec-7-enoyl-[acyl-carrier protein] (n-C14:1) in the cytosol. acyl-[acyl-carrier-protein] synthetase  (n-C14:1) (EC 6.2.1.20), encoded by UM146_02245 and UM146_11855.
- H+ + Malonyl-[acyl-carrier protein] + cis-tetradec-7-enoyl-[acyl-carrier protein] (n-C14:1) -> 3-oxo-cis-palm-9-eoyl-[acyl-carrier protein] + acyl carrier protein + CO2 in the cytosol. 3-oxoacyl-[acyl-carrier-protein] synthase (n-C16:1) (EC 2.3.1.41), encoded by UM146_05195.
- 3-oxo-cis-palm-9-eoyl-[acyl-carrier protein] + H+ + NADPH -> (R)-3-hydroxy-cis-palm-9-eoyl-[acyl-carrier protein] + NADP+ in the cytosol. 3-oxoacyl-[acyl-carrier-protein] reductase (n-C16:1) (EC 1.1.1.100), encoded by UM146_11860.
- (R)-3-hydroxy-cis-palm-9-eoyl-[acyl-carrier protein] -> H2O + trans-3-cis-9-palmitoleoyl-[acyl-carrier protein] in the cytosol. 3-hydroxyacyl-[acyl-carrier-protein] dehydratase (n-C16:1) (EC 4.2.1.61), encoded by UM146_23705 or UM146_12805.
- H+ + NADH + trans-3-cis-9-palmitoleoyl-[acyl-carrier protein] -> cis-hexadec-9-enoyl-[acyl-carrier protein] (n-C16:1) + NAD+ in the cytosol. enoyl-[acyl-carrier-protein] reductase (NADH) (n-C16:1) (EC 1.3.1.9), encoded by UM146_10320.
- H+ + cis-hexadec-9-enoyl-[acyl-carrier protein] (n-C16:1) + Malonyl-[acyl-carrier protein] -> 3-oxo-cis-vacc-11-enoyl-[acyl-carrier protein] + acyl carrier protein + CO2 in the cytosol. 3-oxoacyl-[acyl-carrier-protein] synthase (n-C18:1) (EC 2.3.1.179), encoded by UM146_11850.
- 3-oxo-cis-vacc-11-enoyl-[acyl-carrier protein] + H+ + NADPH -> (R)-3-hydroxy-cis-vacc-11-enoyl-[acyl-carrier protein] + NADP+ in the cytosol. 3-oxoacyl-[acyl-carrier-protein] reductase (n-C18:1) (EC 1.1.1.100), encoded by UM146_11860.
- (R)-3-hydroxy-cis-vacc-11-enoyl-[acyl-carrier protein] -> H2O + trans-3-cis-11-vacceoyl-[acyl-carrier protein] in the cytosol. 3-hydroxyacyl-[acyl-carrier-protein] dehydratase (n-C18:1) (EC 4.2.1.61), encoded by UM146_12805 or UM146_23705.
- H+ + NADH + trans-3-cis-11-vacceoyl-[acyl-carrier protein] -> NAD+ + cis-octadec-11-enoyl-[acyl-carrier protein] (n-C18:1) in the cytosol. enoyl-[acyl-carrier-protein] reductase (NADH) (n-C18:1) (EC 1.3.1.9), encoded by UM146_10320.
- H+ + NADPH + trans-3-cis-11-vacceoyl-[acyl-carrier protein] -> NADP+ + cis-octadec-11-enoyl-[acyl-carrier protein] (n-C18:1) in the cytosol. enoyl-[acyl-carrier-protein] reductase (NADPH) (n-C18:1) (EC 1.3.1.10), encoded by UM146_10320.
- acyl carrier protein + ATP + Hexadecanoate (n-C16:0) -> AMP + Palmitoyl-ACP (n-C16:0ACP) + Diphosphate in the cytosol. acyl-[acyl-carrier-protein] synthetase  (n-C16:0) (EC 6.2.1.20), encoded by UM146_02245 and UM146_11855.
- H2O + Palmitoyl-ACP (n-C16:0ACP) -> acyl carrier protein + H+ + Hexadecanoate (n-C16:0) in the cytosol. fatty-acyl-ACP hydrolase (EC 3.1.2.14), encoded by UM146_15340.
- acyl carrier protein + ATP + Hexadecenoate (n-C16:1) -> AMP + cis-hexadec-9-enoyl-[acyl-carrier protein] (n-C16:1) + Diphosphate in the cytosol. acyl-[acyl-carrier-protein] synthetase  (n-C16:1), encoded by UM146_02245 and UM146_11855.
- H2O + cis-hexadec-9-enoyl-[acyl-carrier protein] (n-C16:1) -> acyl carrier protein + H+ + Hexadecenoate (n-C16:1) in the cytosol. fatty-acyl-ACP hydrolase (EC 3.1.2.14), encoded by UM146_15340.
- acyl carrier protein + ATP + octadecenoate (n-C18:1) -> AMP + cis-octadec-11-enoyl-[acyl-carrier protein] (n-C18:1) + Diphosphate in the cytosol. acyl-[acyl-carrier-protein] synthetase  (n-C18:1), encoded by UM146_02245 and UM146_11855.
- acyl carrier protein + ATP + octadecanoate (n-C18:0) -> AMP + Octadecanoyl-ACP (n-C18:0ACP) + Diphosphate in the cytosol. acyl-[acyl-carrier-protein] synthetase  (n-C18:0) (EC 6.2.1.20), encoded by UM146_02245 and UM146_11855.
- acyl carrier protein + ATP + Dodecanoate (n-C12:0) -> AMP + Dodecanoyl-ACP (n-C12:0ACP) + Diphosphate in the cytosol. acyl-[acyl-carrier-protein] synthetase  (n-C12:0) (EC 6.2.1.), encoded by UM146_02245 and UM146_11855.
- Dodecanoyl-ACP (n-C12:0ACP) + H2O -> acyl carrier protein + Dodecanoate (n-C12:0) + H+ in the cytosol. fatty-acyl-ACP hydrolase (EC 3.1.2.21), encoded by UM146_15340.
- acyl carrier protein + ATP + Decanoate (n-C10:0) -> AMP + Decanoyl-ACP (n-C10:0ACP) + Diphosphate in the cytosol. acyl-[acyl-carrier-protein] synthetase  (n-C10:0) (EC 6.2.1.20), encoded by UM146_02245 and UM146_11855.
- Decanoyl-ACP (n-C10:0ACP) + H2O -> acyl carrier protein + Decanoate (n-C10:0) + H+ in the cytosol. fatty-acyl-ACP hydrolase (EC 3.1.2.21), encoded by UM146_15340.
- acyl carrier protein + ATP + octanoate (n-C8:0) -> AMP + Octanoyl-ACP (n-C8:0ACP) + Diphosphate in the cytosol. acyl-[acyl-carrier-protein] synthetase  (n-C8:0) (EC 6.2.1.), encoded by UM146_02245 and UM146_11855.
- H2O + Octanoyl-ACP (n-C8:0ACP) -> acyl carrier protein + H+ + octanoate (n-C8:0) in the cytosol. fatty-acyl-ACP hydrolase (EC 3.1.2.21), encoded by UM146_15340.
- H+ + NADPH + trans-3-cis-9-palmitoleoyl-[acyl-carrier protein] -> cis-hexadec-9-enoyl-[acyl-carrier protein] (n-C16:1) + NADP+ in the cytosol. enoyl-[acyl-carrier-protein] reductase (NADPH) (n-C16:1) (EC 1.3.1.10), encoded by UM146_10320.
- H2O + cis-tetradec-7-enoyl-[acyl-carrier protein] (n-C14:1) -> acyl carrier protein + H+ + tetradecenoate (n-C14:1) in the cytosol. fatty-acyl-ACP hydrolase (EC 3.1.2.14), encoded by UM146_15340.
- H+ + NADPH + trans-Hexadec-2-enoyl-[acyl-carrier protein] -> NADP+ + Palmitoyl-ACP (n-C16:0ACP) in the cytosol. enoyl-[acyl-carrier-protein] reductase (NADPH) (n-C16:0) (EC 1.3.1.10), encoded by UM146_10320.
- H+ + NADPH + trans-Tetradec-2-enoyl-[acyl-carrier protein] -> Myristoyl-ACP (n-C14:0ACP) + NADP+ in the cytosol. enoyl-[acyl-carrier-protein] reductase (NADPH) (n-C14:0) (EC 2.3.1.86), encoded by UM146_10320.
- H+ + NADPH + trans-Dodec-2-enoyl-[acyl-carrier protein] -> Dodecanoyl-ACP (n-C12:0ACP) + NADP+ in the cytosol. enoyl-[acyl-carrier-protein] reductase (NADPH) (n-C12:0) (EC 2.3.1.86), encoded by UM146_10320.
- H+ + NADPH + trans-Dec-2-enoyl-[acyl-carrier protein] -> Decanoyl-ACP (n-C10:0ACP) + NADP+ in the cytosol. enoyl-[acyl-carrier-protein] reductase (NADPH) (n-C10:0) (EC 2.3.1.86), encoded by UM146_10320.
- trans-Dec-2-enoyl-[acyl-carrier protein] <-> cis-dec-3-enoyl-[acyl-carrier protein] (n-C10:1) in the cytosol. trans-2-decenoyl-ACP isomerase, encoded by UM146_12805.
- cis-dec-3-enoyl-[acyl-carrier protein] (n-C10:1) + H+ + Malonyl-[acyl-carrier protein] -> 3-oxo-cis-dodec-5-enoyl-[acyl-carrier protein] + acyl carrier protein + CO2 in the cytosol. 3-oxoacyl-[acyl-carrier-protein] synthase (n-C12:1) (EC 2.3.1.41), encoded by UM146_05195.
- 3-oxo-cis-dodec-5-enoyl-[acyl-carrier protein] + H+ + NADPH -> (R)-3-hydroxy-cis-dodec-5-enoyl-[acyl-carrier protein] + NADP+ in the cytosol. 3-oxoacyl-[acyl-carrier-protein] reductase (n-C12:1) (EC 1.1.1.100), encoded by UM146_11860.
- (R)-3-hydroxy-cis-dodec-5-enoyl-[acyl-carrier protein] -> H2O + trans-3-cis-5-dodecenoyl-[acyl-carrier protein] in the cytosol. 3-hydroxyacyl-[acyl-carrier-protein] dehydratase (n-C12:1) (EC 4.2.1.61), encoded by UM146_23705 or UM146_12805.
- H+ + NADH + trans-3-cis-5-dodecenoyl-[acyl-carrier protein] -> cis-dodec-5-enoyl-[acyl-carrier protein] (n-C12:1) + NAD+ in the cytosol. enoyl-[acyl-carrier-protein] reductase (NADH) (n-C12:1) (EC 1.3.1.9), encoded by UM146_10320.
- cis-dodec-5-enoyl-[acyl-carrier protein] (n-C12:1) + H+ + Malonyl-[acyl-carrier protein] -> 3-oxo-cis-myristol-7-eoyl-[acyl-carrier protein] + acyl carrier protein + CO2 in the cytosol. 3-oxoacyl-[acyl-carrier-protein] synthase (n-C14:1) (EC 2.3.1.41), encoded by UM146_05195.
- 3-oxo-cis-myristol-7-eoyl-[acyl-carrier protein] + H+ + NADPH -> (R)-3-hydroxy-cis-myristol-7-eoyl-[acyl-carrier protein] + NADP+ in the cytosol. 3-oxoacyl-[acyl-carrier-protein] reductase (n-C14:1) (EC 1.1.1.100), encoded by UM146_11860.
- (R)-3-hydroxy-cis-myristol-7-eoyl-[acyl-carrier protein] -> H2O + trans-3-cis-7-myristoleoyl-[acyl-carrier protein] in the cytosol. 3-hydroxyacyl-[acyl-carrier-protein] dehydratase (n-C14:1) (EC 4.2.1.61), encoded by UM146_12805 or UM146_23705.
- H+ + NADH + trans-3-cis-7-myristoleoyl-[acyl-carrier protein] -> NAD+ + cis-tetradec-7-enoyl-[acyl-carrier protein] (n-C14:1) in the cytosol. enoyl-[acyl-carrier-protein] reductase (NADH) (n-C14:1) (EC 1.3.1.9), encoded by UM146_10320.
- H+ + NADPH + trans-3-cis-7-myristoleoyl-[acyl-carrier protein] -> NADP+ + cis-tetradec-7-enoyl-[acyl-carrier protein] (n-C14:1) in the cytosol. enoyl-[acyl-carrier-protein] reductase (NADPH) (n-C14:1) (EC 1.3.1.10), encoded by UM146_10320.
- H+ + NADPH + trans-3-cis-5-dodecenoyl-[acyl-carrier protein] -> cis-dodec-5-enoyl-[acyl-carrier protein] (n-C12:1) + NADP+ in the cytosol. enoyl-[acyl-carrier-protein] reductase (NADPH) (n-C12:1) (EC 1.3.1.10), encoded by UM146_10320.
- H+ + NADPH + trans-Oct-2-enoyl-[acyl-carrier protein] -> NADP+ + Octanoyl-ACP (n-C8:0ACP) in the cytosol. enoyl-[acyl-carrier-protein] reductase (NADPH) (n-C8:0) (EC 2.3.1.86), encoded by UM146_10320.
- H+ + NADPH + trans-Hex-2-enoyl-[acyl-carrier protein] -> Hexanoyl-ACP (n-C6:0ACP) + NADP+ in the cytosol. enoyl-[acyl-carrier-protein] reductase (NADPH) (n-C6:0) (EC 2.3.1.86), encoded by UM146_10320.
- But-2-enoyl-[acyl-carrier protein] + H+ + NADPH -> Butyryl-ACP (n-C4:0ACP) + NADP+ in the cytosol. enoyl-[acyl-carrier-protein] reductase (NADPH) (n-C4:0) (EC 2.3.1.86), encoded by UM146_10320.
- 2 D-Alanine + ATP <-> ADP + D-Alanyl-D-alanine + H+ + Phosphate in the cytosol. D-alanine-D-alanine ligase (reversible) (EC 6.3.2.4), encoded by UM146_15470 or UM146_23245.
- D-Alanyl-D-alanine + ATP + UDP-N-acetylmuramoyl-L-alanyl-D-gamma-glutamyl-meso-2,6-diaminopimelate -> ADP + H+ + Phosphate + UDP-N-acetylmuramoyl-L-alanyl-D-glutamyl-meso-2,6-diaminopimeloyl-D-alanyl-D-alanine in the cytosol. UDP-N-acetylmuramoyl-L-alanyl-D-glutamyl-meso-2,6-diaminopimeloyl-D-alanyl-D-alanine synthetase (EC 6.3.2.10), encoded by UM146_23215.
- Undecaprenyl phosphate + UDP-N-acetylmuramoyl-L-alanyl-D-glutamyl-meso-2,6-diaminopimeloyl-D-alanyl-D-alanine -> Undecaprenyl-diphospho-N-acetylmuramoyl-L-alanyl-D-glutamyl-meso-2,6-diaminopimeloyl-D-alanyl-D-alanine + UMP in the cytosol. phospho-N-acetylmuramoyl-pentapeptide-transferase (meso-2,6-diaminopimelate) (EC 2.7.8.13), encoded by UM146_23220.
- UDP-N-acetyl-D-glucosamine + Undecaprenyl-diphospho-N-acetylmuramoyl-L-alanyl-D-glutamyl-meso-2,6-diaminopimeloyl-D-alanyl-D-alanine -> H+ + Undecaprenyl-diphospho-N-acetylmuramoyl-(N-acetylglucosamine)-L-ala-D-glu-meso-2,6-diaminopimeloyl-D-ala-D-ala + UDP in the cytosol. UDP-N-acetylglucosamine-N-acetylmuramyl-(pentapeptide)pyrophosphoryl-undecaprenol N-acetylglucosamine transferase (EC 2.4.1.227), encoded by UM146_23235.
- Ethanolamine -> Acetaldehyde + Ammonium in the cytosol. Ethanolamine ammonia-lyase (EC 4.3.1.7), encoded by UM146_04430 and UM146_04425.
- ATP [cytosol] + CoA [cytosol] + Decanoate (n-C10:0) [periplasm] + H+ [periplasm] -> AMP [cytosol] + Decanoyl-CoA (n-C10:0CoA) [cytosol] + H+ [cytosol] + Diphosphate [cytosol]. fatty-acid-CoA ligase (decanoate transport via vectoral Co-A coupling), encoded by UM146_08145 or UM146_08645.
- Decanoyl-CoA (n-C10:0CoA) + H2O -> CoA + Decanoate (n-C10:0) + H+ in the cytosol. fatty-acid-CoA thioesterase (decanoate) (EC 3.1.2.2), encoded by UM146_15095.
- ATP [cytosol] + CoA [cytosol] + Dodecanoate (n-C12:0) [periplasm] + H+ [periplasm] -> AMP [cytosol] + Dodecanoyl-CoA (n-C12:0CoA) [cytosol] + H+ [cytosol] + Diphosphate [cytosol]. fatty-acid-CoA ligase (dodecanoate transport via vectoral Co-A coupling), encoded by UM146_08645 or UM146_08145.
- Dodecanoyl-CoA (n-C12:0CoA) + H2O -> CoA + Dodecanoate (n-C12:0) + H+ in the cytosol. fatty-acid-CoA thioesterase (dodecanoate) (EC 3.1.2.2), encoded by UM146_15095.
- ATP [cytosol] + CoA [cytosol] + H+ [periplasm] + tetradecanoate (n-C14:0) [periplasm] -> AMP [cytosol] + H+ [cytosol] + Diphosphate [cytosol] + Tetradecanoyl-CoA (n-C14:0CoA) [cytosol]. fatty-acid-CoA ligase (tetradecanoate transport via vectoral Co-A coupling), encoded by UM146_08645 or UM146_08145.
- H2O + Tetradecanoyl-CoA (n-C14:0CoA) -> CoA + H+ + tetradecanoate (n-C14:0) in the cytosol. fatty-acid-CoA thioesterase (tetradecanoate) (EC 3.1.2.2), encoded by UM146_15095.
- ATP [cytosol] + CoA [cytosol] + H+ [periplasm] + tetradecenoate (n-C14:1) [periplasm] -> AMP [cytosol] + H+ [cytosol] + Diphosphate [cytosol] + Tetradecenoyl-CoA (n-C14:1CoA) [cytosol]. fatty-acid-CoA ligase (tetradecenoate transport via vectoral Co-A coupling), encoded by UM146_08645 or UM146_08145.
- H2O + Tetradecenoyl-CoA (n-C14:1CoA) -> CoA + H+ + tetradecenoate (n-C14:1) in the cytosol. fatty-acid-CoA thioesterase (tetradecenoate), encoded by UM146_15095.
- ATP [cytosol] + CoA [cytosol] + H+ [periplasm] + Hexadecanoate (n-C16:0) [periplasm] -> AMP [cytosol] + H+ [cytosol] + Palmitoyl-CoA (n-C16:0CoA) [cytosol] + Diphosphate [cytosol]. fatty-acid-CoA ligase (hexadecanoate transport via vectoral Co-A coupling), encoded by UM146_08645 or UM146_08145.
- H2O + Palmitoyl-CoA (n-C16:0CoA) -> CoA + H+ + Hexadecanoate (n-C16:0) in the cytosol. fatty-acid-CoA thioesterase (hexadecanoate) (EC 3.1.2.2, 3.1.2.22), encoded by UM146_15095.
- ATP [cytosol] + CoA [cytosol] + H+ [periplasm] + Hexadecenoate (n-C16:1) [periplasm] -> AMP [cytosol] + H+ [cytosol] + Hexadecenoyl-CoA (n-C16:1CoA) [cytosol] + Diphosphate [cytosol]. fatty-acid-CoA ligase (hexadecenoate transport via vectoral Co-A coupling), encoded by UM146_08145 or UM146_08645.
- H2O + Hexadecenoyl-CoA (n-C16:1CoA) -> CoA + H+ + Hexadecenoate (n-C16:1) in the cytosol. fatty-acid-CoA thioesterase (hexadecenoate), encoded by UM146_15095.
- ATP [cytosol] + CoA [cytosol] + H+ [periplasm] + octadecanoate (n-C18:0) [periplasm] -> AMP [cytosol] + H+ [cytosol] + Diphosphate [cytosol] + Stearoyl-CoA (n-C18:0CoA) [cytosol]. fatty-acid-CoA ligase (octadecanoate transport via vectoral Co-A coupling), encoded by UM146_08645 or UM146_08145.
- H2O + Stearoyl-CoA (n-C18:0CoA) -> CoA + H+ + octadecanoate (n-C18:0) in the cytosol. fatty-acid-CoA thioesterase (octadecanoate) (EC 3.1.2.2), encoded by UM146_15095.
- ATP [cytosol] + CoA [cytosol] + H+ [periplasm] + octadecenoate (n-C18:1) [periplasm] -> AMP [cytosol] + H+ [cytosol] + Octadecenoyl-CoA (n-C18:1CoA) [cytosol] + Diphosphate [cytosol]. fatty-acid-CoA ligase (octadecenoate transport via vectoral Co-A coupling), encoded by UM146_08145 or UM146_08645.
- H2O + Octadecenoyl-CoA (n-C18:1CoA) -> CoA + H+ + octadecenoate (n-C18:1) in the cytosol. fatty-acid-CoA thioesterase (octadecenoate), encoded by UM146_15095.
- ATP [cytosol] + CoA [cytosol] + H+ [periplasm] + Hexanoate (n-C6:0) [periplasm] -> AMP [cytosol] + H+ [cytosol] + Hexanoyl-CoA (n-C6:0CoA) [cytosol] + Diphosphate [cytosol]. fatty-acid-CoA ligase (hexanoate transport via vectoral Co-A coupling), encoded by UM146_08145 or UM146_08645.
- H2O + Hexanoyl-CoA (n-C6:0CoA) -> CoA + H+ + Hexanoate (n-C6:0) in the cytosol. fatty-acid-CoA thioesterase (hexanoate), encoded by UM146_15095.
- ATP [cytosol] + CoA [cytosol] + H+ [periplasm] + octanoate (n-C8:0) [periplasm] -> AMP [cytosol] + H+ [cytosol] + Octanoyl-CoA (n-C8:0CoA) [cytosol] + Diphosphate [cytosol]. fatty-acid-CoA ligase (octanoate transport via vectoral Co-A coupling), encoded by UM146_08145 or UM146_08645.
- H2O + Octanoyl-CoA (n-C8:0CoA) -> CoA + H+ + octanoate (n-C8:0) in the cytosol. fatty-acid-CoA thioesterase (octanoate), encoded by UM146_15095.
- Acetyl-CoA + D-Glucosamine 1-phosphate -> N-Acetyl-D-glucosamine 1-phosphate + CoA + H+ in the cytosol. glucosamine-1-phosphate N-acetyltransferase (EC 2.3.1.157, 2.3.1.4), encoded by UM146_18840.
- N-Acetyl-D-glucosamine 1-phosphate + H+ + UTP -> Diphosphate + UDP-N-acetyl-D-glucosamine in the cytosol. UDP-N-acetylglucosamine diphosphorylase (EC 2.7.7.23), encoded by UM146_18840.
- UDP-N-acetyl-D-glucosamine + Undecaprenyl phosphate -> UMP + Undecaprenyl diphospho N-acetyl-glucosamine in the cytosol. UDP-N-acetylglucosamine:undecaprenylphosphate N-acetylglucosamine -1-phosphate transferase, encoded by UM146_19060.
- UDP-N-acetyl-D-mannosaminouronate + Undecaprenyl diphospho N-acetyl-glucosamine -> H+ + UDP + Undecaprenyl-diphospho-N-acetylglucosamine-N-acetylmannosaminuronate in the cytosol. UDP-N-acetyl-D-mannosaminuronic acid transferase (EC 2.4.1.180), encoded by UM146_19115.
- dTDP-4-acetamido-4,6-dideoxy-D-galactose + Undecaprenyl-diphospho-N-acetylglucosamine-N-acetylmannosaminuronate -> dTDP + H+ + Undecaprenyl-diphospho N-acetylglucosamine-N-acetylmannosaminuronate-N-acetamido-4,6-dideoxy-D-galactose in the cytosol. dTDP-N-4-acetamido-4,6-dideoxy-D-galactose transferase (EC 2.4.1.325), encoded by UM146_19105.
- UDP-N-acetyl-D-glucosamine <-> UDP-N-acetyl-D-mannosamine in the cytosol. UDP-N-acetylglucosamine 2-epimerase (EC 5.1.3.14), encoded by UM146_19070.
- H2O + 2 NAD+ + UDP-N-acetyl-D-mannosamine -> 3 H+ + 2 NADH + UDP-N-acetyl-D-mannosaminouronate in the cytosol. UDP-N-acetyl-D-mannosamine oxidoreductase (EC 1.1.1.336), encoded by UM146_19075.
- Phosphoenolpyruvate + UDP-N-acetyl-D-glucosamine -> Phosphate + UDP-N-acetyl-3-O-(1-carboxyvinyl)-D-glucosamine in the cytosol. UDP-N-acetylglucosamine 1-carboxyvinyltransferase (EC 2.5.1.7), encoded by UM146_00435.
- H+ + NADPH + UDP-N-acetyl-3-O-(1-carboxyvinyl)-D-glucosamine -> NADP+ + UDP-N-acetylmuramate in the cytosol. UDP-N-acetylenolpyruvoylglucosamine reductase (EC 1.3.1.98), encoded by UM146_16625.
- L-Alanine + ATP + UDP-N-acetylmuramate -> ADP + H+ + Phosphate + UDP-N-acetylmuramoyl-L-alanine in the cytosol. UDP-N-acetylmuramoyl-L-alanine synthetase (EC 6.3.2.8), encoded by UM146_23240.
- ATP + D-Glutamate + UDP-N-acetylmuramoyl-L-alanine -> ADP + H+ + Phosphate + UDP-N-acetylmuramoyl-L-alanyl-D-glutamate in the cytosol. UDP-N-acetylmuramoyl-L-alanyl-D-glutamate synthetase (EC 6.3.2.9), encoded by UM146_23225.
- meso-2,6-Diaminoheptanedioate + ATP + UDP-N-acetylmuramoyl-L-alanyl-D-glutamate -> ADP + H+ + Phosphate + UDP-N-acetylmuramoyl-L-alanyl-D-gamma-glutamyl-meso-2,6-diaminopimelate in the cytosol. UDP-N-acetylmuramoyl-L-alanyl-D-glutamyl-meso-2,6-diaminopimelate synthetase (EC 6.3.2.13), encoded by UM146_23210.
- dTTP + D-Glucose 1-phosphate + H+ -> dTDPglucose + Diphosphate in the cytosol. glucose-1-phosphate thymidylyltransferase (EC 2.7.7.24), encoded by UM146_06600 or UM146_19085.
- dTDPglucose -> dTDP-4-dehydro-6-deoxy-D-glucose + H2O in the cytosol. dTDPglucose 4,6-dehydratase (EC 4.2.1.46), encoded by UM146_19080 or UM146_06590.
- dTDP-4-dehydro-6-deoxy-D-glucose + L-Glutamate -> 2-Oxoglutarate + dTDP-4-amino-4,6-dideoxy-D-galactose in the cytosol. dTDP-4-amino-4,6-dideoxy-D-glucose transaminase (EC 2.6.1.59), encoded by UM146_19095.
- Acetyl-CoA + dTDP-4-amino-4,6-dideoxy-D-galactose -> CoA + dTDP-4-acetamido-4,6-dideoxy-D-galactose + H+ in the cytosol. dTDP-4-amino-4,6-dideoxy-D-glucose acetyltransferase (EC 2.3.1.210), encoded by UM146_19090.
- dTDP-4-dehydro-6-deoxy-D-glucose -> dTDP-4-dehydro-6-deoxy-L-mannose in the cytosol. dTDP 4 dehydrorhamnose 3 5 epimerase (EC 5.1.3.13), encoded by UM146_06605.
- dTDP-4-dehydro-6-deoxy-L-mannose + H+ + NADPH -> dTDP-L-rhamnose + NADP+ in the cytosol. dTDP-4-dehydrorhamnose reductase (EC 1.1.1.133), encoded by UM146_06595.
- D-Glucose 1-phosphate + H+ + UTP -> Diphosphate + UDPglucose in the cytosol. UTP-glucose-1-phosphate uridylyltransferase (irreversible) (EC 2.7.7.64, 2.7.7.9), encoded by UM146_10890.
- H2O + 2 NAD+ + UDPglucose -> 3 H+ + 2 NADH + UDP-D-glucuronate in the cytosol. UDPglucose 6-dehydrogenase (EC 1.1.1.22), encoded by UM146_06655.
- D-Fructose 6-phosphate + L-Glutamine -> D-Glucosamine 6-phosphate + L-Glutamate in the cytosol. glutamine-fructose-6-phosphate transaminase (EC 2.6.1.16), encoded by UM146_18835.
- D-Glucosamine 1-phosphate <-> D-Glucosamine 6-phosphate in the cytosol. phosphoglucosamine mutase (EC 5.4.2.10), encoded by UM146_00500.
- D-Glutamate <-> L-Glutamate in the cytosol. glutamate racemase (EC 5.1.1.3), encoded by UM146_20110.
- H2O + 1D-myo-Inositol 1-phosphate -> myo-Inositol + Phosphate in the cytosol. myo-inositol 1-phosphatase (EC 3.1.3.25), encoded by UM146_04035.
- H2O + Undecaprenyl diphosphate -> H+ + Phosphate + Undecaprenyl phosphate in the cytosol. undecaprenyl-diphosphatase, encoded by UM146_13445 or UM146_10380 or UM146_01015.
- Undecaprenyl phosphate + uridine 5''-diphospho-{beta}-4-deoxy-4-amino-L-arabinose -> undecaprenyl phosphate-4-amino-4-deoxy-L-arabinose + UDP in the cytosol. Undecaprenyl phosphate 4-amino-4-deoxy L-arabinose synthase, encoded by UM146_05530.
- H2O + Undecaprenyl diphosphate -> H+ + Phosphate + Undecaprenyl phosphate in the periplasm. undecaprenyl-diphosphatase (periplasm), encoded by UM146_10380 or UM146_01015 or UM146_13445.
- GDP-4-dehydro-6-deoxy-D-mannose -> GDP-4-oxo-L-fucose in the cytosol. GDP-4-dehydro-6-deoxy-D-mannose epimerase (EC 5), encoded by UM146_06530.
- GDP-4-oxo-L-fucose + H+ + NADPH -> GDP-L-fucose + NADP+ in the cytosol. GDP-4-oxo-L-fucose reductase (EC 1.1.1.271), encoded by UM146_06530.
- GDP-D-mannose + H2O -> GDP + H+ + D-Mannose in the cytosol. GDP-mannose mannosyl hydrolase, encoded by UM146_06535.
- GDP-D-mannose + H2O -> GMP + 2 H+ + D-Mannose 1-phosphate in the cytosol. GDP-mannose phyrophosphatase (EC 3.6.1.-, 3.6.1.21), encoded by UM146_04340.
- GDP + H+ + D-Mannose 1-phosphate -> GDP-D-mannose + Phosphate in the cytosol. mannose-1-phosphate guanylyltransferase (GDP) (EC 2.7.7.22), encoded by UM146_06550.
- GDP-D-mannose -> GDP-4-dehydro-6-deoxy-D-mannose + H2O in the cytosol. GDP-D-mannose dehydratase (EC 4.2.1.47), encoded by UM146_06525.